Anaplerotic Reactions in an organism or community that the file does not name
Subsystem of iHQW-TK_v2 (1) (AlCenme1/SM-GSMM-H.walsbyi), a genome-scale metabolic model of an organism or community that the file does not name. It holds 5 reactions and 5 genes.
The model file names no subsystems; reactions are grouped by the subsystem or pathway that their identifiers have in BiGG, VMH, KEGG or MetaCyc, so a group may be only a fragment of its pathway.

1. Isocitrate lyase (ICL), EC 4.1.3.1
   Isocitrate -> Glyoxylate + Succinate  (cytosol)
   Genes: aceA

2. Malic enzyme (NADP) (ME2), EC 1.1.1.40
   L-Malate + Nicotinamide adenine dinucleotide phosphate -> CO2 + Nicotinamide adenine dinucleotide phosphate - reduced + Pyruvate  (cytosol)
   Genes: maeB

3. Inorganic diphosphatase (PPA), EC 3.6.1.1
   H2O + Diphosphate -> H+ + 2 Phosphate  (cytosol)
   Genes: ipp or surE2

4. Inorganic triphosphatase (PPA2), EC 3.6.1.25
   H2O + Inorganic triphosphate -> H+ + Phosphate + Diphosphate  (cytosol)
   Genes: surE2

5. Phosphoenolpyruvate carboxylase (PPC), EC 4.1.1.31
   CO2 + H2O + Phosphoenolpyruvate -> H+ + Oxaloacetate + Phosphate  (cytosol)
   Genes: ppc

Genes: aceA, maeB, ipp, surE2, ppc